glycolysis III (from glucose) in an organism or community that the file does not name
Subsystem of ec042 (PaulineGHG/aucomana), a genome-scale metabolic model of an organism or community that the file does not name. It holds 11 reactions and 25 genes.

reaction | equation | compartment | EC | gene rule | PMID
2PGADEHYDRAT-RXN: enolase | 2-phospho-D-glycerate ⇌ H2O + phosphoenolpyruvate | cytosol | - | (EC042_1728) or (EC042_2978) | -
PEPDEPHOS-RXN: pyruvate kinase I | phosphoenolpyruvate + ADP + H+ → pyruvate + ATP | cytosol | - | (EC042_1843) or (EC042_2021) | -
3PGAREARR-RXN: phosphoglycerate mutase 2 | 2-phospho-D-glycerate ⇌ 3-phospho-D-glycerate | cytosol | - | (EC042_0775) or (EC042_3922) or (EC042_4892) | -
PHOSGLYPHOS-RXN: phosphoglycerate kinase | 3-phospho-D-glycerate + ATP ⇌ 3-phospho-D-glyceroyl phosphate + ADP | cytosol | - | EC042_3135 | -
GAPOXNPHOSPHN-RXN: glyceraldehyde-3-phosphate dehydrogenase C | D-glyceraldehyde 3-phosphate + phosphate + NAD+ ⇌ H+ + 3-phospho-D-glyceroyl phosphate + NADH | cytosol | - | (EC042_1547) or (EC042_1945) | -
RXN-15513: 2,3-bisphosphoglycerate-dependent phosphoglycerate mutase | 2-phospho-D-glycerate ⇌ 3-phospho-D-glycerate | cytosol | - | (EC042_0775) or (EC042_4892) or (EC042_3922) | -
GLUCOKIN-RXN: Glucokinase | D-glucopyranose + ATP → D-glucopyranose 6-phosphate + ADP + H+ | cytosol | - | (EC042_1189) or (EC042_1255) or (EC042_2607) or (EC042_3506) or (EC042_1256) or (EC042_0704) or (EC042_1742) | -
PGLUCISOM-RXN: glucose-6-phosphate isomerase | D-glucopyranose 6-phosphate ⇌ β-D-fructofuranose 6-phosphate | cytosol | - | EC042_4395 | -
6PFRUCTPHOS-RXN: 6-phosphofructokinase isozyme 1 | ATP + β-D-fructofuranose 6-phosphate → H+ + ADP + β-D-fructose 1,6-bisphosphate | cytosol | - | (EC042_4290) or (EC042_1888) | -
F16ALDOLASE-RXN: fructose-bisphosphate aldolase class 2 | β-D-fructose 1,6-bisphosphate ⇌ D-glyceraldehyde 3-phosphate + glycerone phosphate | cytosol | - | (EC042_3134) or (EC042_2329) or (EC042_3768) or (EC042_1939) | -
TRIOSEPISOMERIZATION-RXN: triosephosphate isomerase | D-glyceraldehyde 3-phosphate ⇌ glycerone phosphate | cytosol | - | EC042_4293 | -